Histidine metabolism in Acinetobacter sp ATCC 27244
Subsystem of AGORA2 Acinetobacter sp ATCC 27244, a genome-scale metabolic model of Acinetobacter sp ATCC 27244, version 2.01. It holds 14 reactions and 19 genes.

1. ATP phosphoribosyltransferase, EC 2.4.2.17
   ATP + 5-Phospho-alpha-D-ribose 1-diphosphate -> Diphosphate + 1-(5-Phosphoribosyl)-ATP  (cytosol)
   Genes: HMPREF0023_RS08940 or (HMPREF0023_RS01525 and unknown gene)
   MetaNetX MNXR68424

2. phosphoribosyl-ATP pyrophosphatase, EC 3.6.1.31
   H2O + 1-(5-Phosphoribosyl)-ATP -> H+ + Diphosphate + 1-(5-Phosphoribosyl)-AMP  (cytosol)
   Genes: (HMPREF0023_RS05305 or HMPREF0023_RS12755) and HMPREF0023_RS12755
   MetaNetX MNXR4426

3. phosphoribosyl-AMP cyclohydrolase, EC 3.5.4.19
   H2O + 1-(5-Phosphoribosyl)-AMP -> 1-(5-Phosphoribosyl)-5-[(5-phosphoribosylamino)methylideneamino]imidazole-4-carboxamide  (cytosol)
   Genes: HMPREF0023_RS12755 and (HMPREF0023_RS05305 or HMPREF0023_RS12755)
   MetaNetX MNXR4424

4. 1-(5-phosphoribosyl)-5-[(5-phosphoribosylamino)methylideneamino)imidazole-4-carboxamide isomerase, EC 5.3.1.16
   1-(5-Phosphoribosyl)-5-[(5-phosphoribosylamino)methylideneamino]imidazole-4-carboxamide <-> 5-[(5-phospho-1-deoxyribulos-1-ylamino)methylideneamino]-1-(5-phosphoribosyl)imidazole-4-carboxamide  (cytosol)
   Genes: HMPREF0023_RS02500
   MetaNetX MNXR4439

5. Imidazole-glycerol-3-phosphate synthase, EC 2.4.2.-
   L-glutamine + 5-[(5-phospho-1-deoxyribulos-1-ylamino)methylideneamino]-1-(5-phosphoribosyl)imidazole-4-carboxamide -> 5-Amino-1-(5-Phospho-D-ribosyl)imidazole-4-carboxamide + D-erythro-1-(Imidazol-4-yl)glycerol 3-phosphate + L-glutamate + H+  (cytosol)
   Genes: HMPREF0023_RS02470 and HMPREF0023_RS02510
   MetaNetX MNXR31741

6. imidazoleglycerol-phosphate dehydratase, EC 4.2.1.19
   D-erythro-1-(Imidazol-4-yl)glycerol 3-phosphate -> H2O + 3-(Imidazol-4-yl)-2-oxopropyl phosphate  (cytosol)
   Genes: HMPREF0023_RS02515
   MetaNetX MNXR3090

7. Histidinol-phosphate aminotransferase (EC 2.6.1.9)
   2-Oxoglutarate + L-Histidinol phosphate <-> L-glutamate + 3-(Imidazol-4-yl)-2-oxopropyl phosphate  (cytosol)
   Genes: HMPREF0023_RS08920 and unknown gene
   MetaNetX MNXR31722

8. L-histidinol:NAD+ oxidoreductase
   L-Histidinol + NAD+ <-> H+ + L-Histidinal + NADH  (cytosol)
   Genes: HMPREF0023_RS08925
   MetaNetX MNXR58251

9. L-histidinal:NAD+ oxidoreductase
   H2O + L-Histidinal + NAD+ -> 2 H+ + L-histidine + NADH  (cytosol)
   Genes: HMPREF0023_RS08925
   MetaNetX MNXR59227

10. Histidase, EC 4.3.1.3
   L-histidine -> Ammonium + Urocanate  (cytosol)
   Genes: HMPREF0023_RS05110
   MetaNetX MNXR83116

11. Urocanase, EC 4.2.1.49
   H2O + Urocanate -> 4-Imidazolone-5-propanoate  (cytosol)
   Genes: HMPREF0023_RS05115
   KEGG R02914; MetaNetX MNXR105150

12. Imidazolonepropionase, EC 3.5.2.7
   4-Imidazolone-5-propanoate + H2O -> N-Formimidoyl-L-glutamate + H+  (cytosol)
   Genes: HMPREF0023_RS05105
   Rhea 23663; KEGG R02288; MetaNetX MNXR100896

13. formimidoylglutamase, EC 3.5.3.8
   N-Formimidoyl-L-glutamate + H2O + H+ -> Formamide + L-glutamate  (cytosol)
   Genes: HMPREF0023_RS05100
   MetaNetX MNXR33152

14. Imidazole Acetaldeyde Dehydrogenase, EC 1.2.1.3
   H2O + imidazole-4-acetaldehyde + NAD+ -> 2 H+ + imidazol-4-ylacetate + NADH  (cytosol)
   Genes: HMPREF0023_RS09855 or HMPREF0023_RS07200 or HMPREF0023_RS04940 or HMPREF0023_RS04945 or HMPREF0023_RS00250
   Rhea 31062; KEGG R04065; MetaNetX MNXR95745

Genes: HMPREF0023_RS08940, HMPREF0023_RS01525, HMPREF0023_RS05100, HMPREF0023_RS05110, HMPREF0023_RS08925, HMPREF0023_RS08920, HMPREF0023_RS02470, HMPREF0023_RS02510, HMPREF0023_RS02515, HMPREF0023_RS09855, HMPREF0023_RS07200, HMPREF0023_RS04940, HMPREF0023_RS04945, HMPREF0023_RS00250, HMPREF0023_RS05105, HMPREF0023_RS12755, HMPREF0023_RS05305, HMPREF0023_RS02500, HMPREF0023_RS05115